Alanine and Aspartate Metabolism in Homo sapiens
Subsystem of CCRF_CEM_Zielinski_2017_core (PhysiCelldFBA/dfba_sbml_models), a genome-scale metabolic model of Homo sapiens. It holds 5 reactions and 6 genes.
The model file names no subsystems; reactions are grouped by the subsystem or pathway that their identifiers have in BiGG, VMH, KEGG or MetaCyc, so a group may be only a fragment of its pathway.

1. L-alanine transaminase (ALATA_L), EC 2.6.1.2
   2-Oxoglutarate + L-Alanine <=> L-Glutamate + Pyruvate  (cytosol)
   Genes: GPT or GPT2

2. aspartate transaminase (ASPTA), EC 2.6.1.1
   2-Oxoglutarate + L-Aspartate <=> L-Glutamate + Oxaloacetate  (cytosol)
   Genes: GOT1

3. L-asparaginase (mitochondrial) (ASNNm), EC 3.5.1.1, 3.5.1.38, 3.5.5.4
   L-Asparagine + H2O => L-Aspartate + Ammonium  (mitochondrion)
   Genes: ASRGL1

4. aspartate transaminase (ASPTAm), EC 2.6.1.1
   2-Oxoglutarate + L-Aspartate <=> L-Glutamate + Oxaloacetate  (mitochondrion)
   Genes: GOT2

5. asparagine synthase (glutamine-hydrolysing) (ASNS1), EC 6.3.5.4
   L-Aspartate + ATP + L-Glutamine + H2O => AMP + L-Asparagine + L-Glutamate + H+ + Diphosphate  (cytosol)
   Genes: ASNS or ASNS or ASNS

Genes: GPT, GPT2, ASRGL1, ASNS, GOT1, GOT2